One subsystem of Pichia pastoris (opencobra/cobratoolbox), a genome-scale metabolic model of Komagataella pastoris: 10 reactions and 6 genes.

reaction | equation | compartment | EC | gene rule | PMID
2-Hydroxybutane-1,2,4-tricarboxylate hydro-lyase | Homocitrate_C7H10O7 ⇌ H2O_H2O + Homo-cis-aconitate_C7H8O6 | mitochondria | - | PAS_chr4_0795 | -
Homoisocitrate hydro-lyase | Homoisocitrate_C7H10O7 ⇌ H2O_H2O + Homo-cis-aconitate_C7H8O6 | mitochondria | - | PAS_chr4_0795 | -
(1R,2S)-1-hydroxybutane-1,2,4-tricarboxylate:NAD+ oxidoreductase | Oxaloglutarate_C7H8O7 ⇌ CO2_CO2 + 2-Oxoadipate_C6H8O5 | cytoplasm | - | PAS_chr2-2_0168 | -
L-2-aminoadipate:2-oxoglutarate aminotransferase | L-Glutamate_C5H9NO4 + 2-Oxoadipate_C6H8O5 ⇌ 2-Oxoglutarate_C5H6O5 + L-2-Aminoadipate_C6H11NO4 | cytoplasm | - | PAS_chr1-4_0608 | -
N6-(L-1,3-Dicarboxypropyl)-L-lysine:NAD+ oxidoreductase | H2O_H2O + NAD+_C21H28N7O14P2 + N6-(L-1,3-Dicarboxypropyl)-L-lysine_C11H20N2O6 ⇌ NADH_C21H29N7O14P2 + H+_H + 2-Oxoglutarate_C5H6O5 + L-Lysine_C6H14N2O2 | cytoplasm | - | PAS_chr1-1_0447 | -
(1R,2S)-1-hydroxybutane-1,2,4-tricarboxylate:NAD+ oxidoreductase | NAD+_C21H28N7O14P2 + Homoisocitrate_C7H10O7 ⇌ NADH_C21H29N7O14P2 + H+_H + Oxaloglutarate_C7H8O7 | cytoplasm | - | PAS_chr2-2_0168 | -
L-2-Aminoadipate-6-semialdehyde:NAD(P)+ 6-oxidoreductase | NADH_C21H29N7O14P2 + H+_H + alpha-Aminoadipoyl-S-acyl enzyme_C6H10NO3SR → NAD+_C21H28N7O14P2 + Holo-Lys2_HSR + L-2-Aminoadipate 6-semialdehyde_C6H11NO3 | cytoplasm | - | PAS_chr1-4_0153 | -
L-2-Aminoadipate-6-semialdehyde:NAD(P)+ 6-oxidoreductase | L-2-Aminoadipate adenylate_C16H23N6O10P + Holo-Lys2_HSR → AMP_C10H14N5O7P + alpha-Aminoadipoyl-S-acyl enzyme_C6H10NO3SR | cytoplasm | - | PAS_chr1-4_0153 | -
N6-(L-1,3-Dicarboxypropyl)-L-lysine:NADP+ oxidoreductase | H+_H + NADPH_C21H30N7O17P3 + L-Glutamate_C5H9NO4 + L-2-Aminoadipate 6-semialdehyde_C6H11NO3 ⇌ H2O_H2O + NADP+_C21H29N7O17P3 + N6-(L-1,3-Dicarboxypropyl)-L-lysine_C11H20N2O6 | cytoplasm | - | PAS_chr3_0528 | -
L-2-Aminoadipate-6-semialdehyde:NAD+ 6-oxidoreductase | ATP_C10H16N5O13P3 + L-2-Aminoadipate_C6H11NO4 → Diphosphate_P2H4O7 + L-2-Aminoadipate adenylate_C16H23N6O10P | cytoplasm | - | PAS_chr1-4_0153 | -

Subsystem: Lysine biosynthesis